One subsystem of AGORA 1.03 Ruminococcus torques ATCC 27756, a genome-scale metabolic model of Ruminococcus torques ATCC 27756: 15 reactions.

reaction | equation | compartment | EC | gene rule | PMID
Beta-galactosidase, mucin-type O-glycans, extracellular | F1alpha + Water → Core 6 + D-Galactose | extracellular space | - | - | -
N-acetylglucosaminidase, mucin-type O-glycans, extracellular | Core 6 + Water → Tn antigen + N-acetyl-D-glucosamine | extracellular space | - | - | -
N-acetylgalactosaminidase, mucin-type O-glycans, extracellular | Tn antigen + Water → protein-linked serine or threonine residue (O-glycosylation site) + N-acetyl-D-galactosamine | extracellular space | - | - | -
Beta-galactosidase, mucin-type O-glycans, extracellular | Core 8 + Water → Tn antigen + D-Galactose | extracellular space | - | - | -
N-acetylgalactosaminidase, mucin-type O-glycans, extracellular | Core 5 + Water → Tn antigen + N-acetyl-D-galactosamine | extracellular space | - | - | -
N-acetylgalactosaminidase, mucin-type O-glycans, extracellular | Core 7 + Water → Tn antigen + N-acetyl-D-galactosamine | extracellular space | - | - | -
N-acetylglucosaminidase, mucin-type O-glycans, extracellular | GlcNAc-alpha-1,4-Core 2 + Water → N-acetyl-D-glucosamine + Core 2 | extracellular space | - | - | -
N-acetylglucosaminidase, mucin-type O-glycans, extracellular | Core 2 + Water → T antigen (core 1) + N-acetyl-D-glucosamine | extracellular space | - | - | -
Beta-galactosidase, mucin-type O-glycans, extracellular | T antigen (core 1) + Water → Tn antigen + D-Galactose | extracellular space | - | - | -
N-acetylglucosaminidase, mucin-type O-glycans, extracellular | GlcNAc-alpha-1,4-Core 1 + Water → T antigen (core 1) + N-acetyl-D-glucosamine | extracellular space | - | - | -
N-acetylglucosaminidase, mucin-type O-glycans, extracellular | Core 4 + Water → N-acetyl-D-glucosamine + Core 3 | extracellular space | - | - | -
N-acetylglucosaminidase, mucin-type O-glycans, extracellular | Core 3 + Water → Tn antigen + N-acetyl-D-glucosamine | extracellular space | - | - | -
Sialidase, mucin-type O-glycans, extracellular | Water + sialyl-Tn antigen → Tn antigen + N-acetylneuraminate | extracellular space | - | - | -
Sialidase, mucin-type O-glycans, extracellular | disialyl-T antigen + Water → N-acetylneuraminate + sialyl-T antigen | extracellular space | - | - | -
Sialidase, mucin-type O-glycans, extracellular | Water + sialyl-T antigen → T antigen (core 1) + N-acetylneuraminate | extracellular space | - | - | -

Subsystem: O-Glycan degradation